# De Novo Triacylglycerol Biosynthesis TG(8:0/14:0/17:0) (SMP0026746, PW027621)

Organism: Homo sapiens
Category: Metabolic

## Summary
A triglyceride (TG, triacylglycerol, TAG, or triacylglyceride) is an ester derived from glycerol and three fatty acids. Triglycerides are the main constituents of body fat in humans and other animals, as well as vegetable fat. They are also present in the blood to enable the bidirectional transference of adipose fat and blood glucose from the liver, and are a major component of human skin oils. (Wikipedia) De novo biosynthesis of triglycerides is also known as the phosphatidic acid pathway, and it is mainly associated with the liver and adipose tissue. All membrane-localized enzymes are coloured dark green in the image. First, dihydroxyacetone phosphate (or glycerone phosphate) from glycolysis is used by the cytosolic enzyme glycerol-3-phosphate dehydrogenase [NAD(+)] to synthesize sn-glycerol 3-phosphate. Second, the mitochondrial outer membrane enzyme glycerol-3-phosphate acyltransferase esterifies an acyl-group to the sn-1 position of sn-glycerol 3-phosphate to form 1-acyl-sn-glycerol 3-phosphate (lysophosphatidic acid or LPA). The next three steps are localized to the endoplasmic reticulum membrane. The enzyme 1-acyl-sn-glycerol-3-phosphate acyltransferase converts LPA into phosphatidic acid (1,2-diacyl-sn-glycerol 3-phosphate) by esterifying an acyl-group to the sn-2 position of the glycerol backbone. Next, magnesium-dependent phosphatidate phosphatase catalyzes the conversion of phosphatidic acid into diacylglycerol. Last, the enzyme diacylglycerol O-acyltransferase synthesizes triacylglycerol from diacylglycerol and a fatty acyl-CoA.

## Reactions and transport
1. NADH + Dihydroxyacetone phosphate + Hydrogen Ion => NAD + Glycerol 3-phosphate; enzyme: Glycerol-3-phosphate dehydrogenase [NAD(+)], cytoplasmic (GPD1)
2. Octanoyl-CoA + Glycerol 3-phosphate => Coenzyme A + LPA(8:0/0:0); enzyme: Glycerol-3-phosphate acyltransferase 1, mitochondrial (GPAM)
3. LPA(8:0/0:0) + Tetradecanoyl-CoA => Coenzyme A + PA(8:0/14:0); enzyme: 1-acyl-sn-glycerol-3-phosphate acyltransferase alpha (AGPAT1)
4. Water + PA(8:0/14:0) => DG(8:0/14:0/0:0) + Phosphate; enzyme: Phosphatidate phosphatase LPIN1 (LPIN1)
5. Heptadecanoyl-CoA + DG(8:0/14:0/0:0) => Coenzyme A + TG(8:0/14:0/17:0); enzyme: Diacylglycerol O-acyltransferase 1 (DGAT1)

## Linked pathways
Glycolysis via Dihydroxyacetone phosphate

## Proteins
Glycerol-3-phosphate acyltransferase 1, mitochondrial (GPAM, Q9HCL2); Glycerol-3-phosphate dehydrogenase [NAD(+)], cytoplasmic (GPD1, P21695); 1-acyl-sn-glycerol-3-phosphate acyltransferase alpha (AGPAT1, Q99943); Diacylglycerol O-acyltransferase 1 (DGAT1, O75907); Phosphatidate phosphatase LPIN1 (LPIN1, Q14693)

## Metabolites
Coenzyme A; DG(8:0/14:0/0:0); Dihydroxyacetone phosphate; Glycerol 3-phosphate; Heptadecanoyl-CoA; Hydrogen Ion; LPA(8:0/0:0); NAD; NADH; Octanoyl-CoA; PA(8:0/14:0); Phosphate; TG(8:0/14:0/17:0); Tetradecanoyl-CoA; Water

## References
PMID 18238778, PMID 21873652, PMID 16214399, PMID 8944226, PMID 24549054, PMID 7772607, PMID 14702039, PMID 17974005